AGORA 1.03 Listeria monocytogenes 4a L99: Transport, extracellular (part 2 of 2)
Organism: Listeria monocytogenes 4a L99
147 reactions and 154 genes.

reaction | equation | compartment | EC | gene rule | PMID
GLYCt: Glycerol Transport via Channel | Glycerol [cytosol] ⇌ Glycerol [extracellular space] | several | - | 565047.3.peg.1617 or 565047.3.peg.1164 | -
GLYGLNabc: Glycyl-L-glutamine transport via ABC system | ATP [cytosol] + Glycyl-L-glutamine [extracellular space] + Water [cytosol] → ADP [cytosol] + Glycyl-L-glutamine [cytosol] + proton [cytosol] + hydrogenphosphate [cytosol] | several | - | 565047.3.peg.2285 or (565047.3.peg.2288 or 565047.3.peg.2120 or 565047.3.peg.160 or 565047.3.peg.173 or 565047.3.peg.2602) or 565047.3.peg.2284 or (565047.3.peg.2286 or 565047.3.peg.162 or 565047.3.peg.293) | -
GLYGLUabc: Glycyl-L-glutamate transport via ABC system | ATP [cytosol] + Glycyl-L-glutamate [extracellular space] + Water [cytosol] → ADP [cytosol] + Glycyl-L-glutamate [cytosol] + proton [cytosol] + hydrogenphosphate [cytosol] | several | - | 565047.3.peg.2285 or (565047.3.peg.2288 or 565047.3.peg.2120 or 565047.3.peg.160 or 565047.3.peg.173 or 565047.3.peg.2602) or 565047.3.peg.2284 or (565047.3.peg.2286 or 565047.3.peg.162 or 565047.3.peg.293) | -
GLYLEUPEPT1tc: Transport of Glycylleucine by the Apical Pept1 Amino Acid Transporters | Glycylleucine [extracellular space] + proton [extracellular space] → Glycylleucine [cytosol] + proton [cytosol] | several | - | 565047.3.peg.2285 or (565047.3.peg.2288 or 565047.3.peg.2120 or 565047.3.peg.160 or 565047.3.peg.173 or 565047.3.peg.2602) or 565047.3.peg.2284 or (565047.3.peg.2286 or 565047.3.peg.162 or 565047.3.peg.293) | -
GLYMETabc: Glycyl-L-methionine transport via ABC system | ATP [cytosol] + Glycyl-L-methionine [extracellular space] + Water [cytosol] → ADP [cytosol] + Glycyl-L-methionine [cytosol] + proton [cytosol] + hydrogenphosphate [cytosol] | several | - | 565047.3.peg.2285 or (565047.3.peg.2288 or 565047.3.peg.2120 or 565047.3.peg.160 or 565047.3.peg.173 or 565047.3.peg.2602) or 565047.3.peg.2284 or (565047.3.peg.2286 or 565047.3.peg.162 or 565047.3.peg.293) | -
GLYPHEabc: Glycyl-L-phenylalanine transport via ABC system | ATP [cytosol] + Glycylphenylalanine [extracellular space] + Water [cytosol] → ADP [cytosol] + Glycylphenylalanine [cytosol] + proton [cytosol] + hydrogenphosphate [cytosol] | several | - | 565047.3.peg.2285 or (565047.3.peg.2288 or 565047.3.peg.2120 or 565047.3.peg.160 or 565047.3.peg.173 or 565047.3.peg.2602) or 565047.3.peg.2284 or (565047.3.peg.2286 or 565047.3.peg.162 or 565047.3.peg.293) | -
GLYPROabc: Glycyl-L-proline transport via ABC system | ATP [cytosol] + Glycylproline [extracellular space] + Water [cytosol] → ADP [cytosol] + Glycylproline [cytosol] + proton [cytosol] + hydrogenphosphate [cytosol] | several | - | 565047.3.peg.2285 or (565047.3.peg.2288 or 565047.3.peg.2120 or 565047.3.peg.160 or 565047.3.peg.173 or 565047.3.peg.2602) or 565047.3.peg.2284 or (565047.3.peg.2286 or 565047.3.peg.162 or 565047.3.peg.293) | -
GLYTYRabc: Glycyl-L-tyrosine transport via ABC system | ATP [cytosol] + Glycyl-L-tyrosine [extracellular space] + Water [cytosol] → ADP [cytosol] + Glycyl-L-tyrosine [cytosol] + proton [cytosol] + hydrogenphosphate [cytosol] | several | - | 565047.3.peg.2285 or (565047.3.peg.2288 or 565047.3.peg.2120 or 565047.3.peg.160 or 565047.3.peg.173 or 565047.3.peg.2602) or 565047.3.peg.2284 or (565047.3.peg.2286 or 565047.3.peg.162 or 565047.3.peg.293) | -
GLYt2r: Glycine Reversible Transport via Proton Symport | Glycine [extracellular space] + proton [extracellular space] ⇌ Glycine [cytosol] + proton [cytosol] | several | - | 565047.3.peg.803 | -
H2Ot: H2O Transport via Diffusion | Water [extracellular space] ⇌ Water [cytosol] | several | - | - | -
HDCAtr: Fatty Acid Transport via Diffusion | Hexadecanoate (n-C16:0) [extracellular space] ⇌ Hexadecanoate (n-C16:0) [cytosol] | several | - | - | -
HEMEti: Heme transport via ABC system | ATP [cytosol] + Water [cytosol] + Protoheme [extracellular space] → ADP [cytosol] + proton [cytosol] + Protoheme [cytosol] + hydrogenphosphate [cytosol] | several | 3.6.3.41 | - | -
HG2abc: Mercury (Hg+2) ABC transporter | ATP [cytosol] + Water [cytosol] + Hg2+ [cytosol] → ADP [cytosol] + proton [cytosol] + Hg2+ [extracellular space] + hydrogenphosphate [cytosol] | several | - | 565047.3.peg.661 or 565047.3.peg.1936 | -
HISt2r: L-histidine reversible transport via proton symport | proton [extracellular space] + L-histidine [extracellular space] ⇌ proton [cytosol] + L-histidine [cytosol] | several | - | - | -
HYXNt: Hypoxanthine Transport | Hypoxanthine [extracellular space] ⇌ Hypoxanthine [cytosol] | several | - | 565047.3.peg.2346 | -
ILEt2r: L-isoleucine reversible transport via proton symport | proton [extracellular space] + L-isoleucine [extracellular space] ⇌ proton [cytosol] + L-isoleucine [cytosol] | several | - | - | -
IND3ACt2r: Indole-3-acetate transport in via proton symport reversible | proton [extracellular space] + indole-3-acetate [extracellular space] ⇌ proton [cytosol] + indole-3-acetate [cytosol] | several | - | - | -
ISOBUTt2r: Isobutyrate transport via proton symport | proton [extracellular space] + Isobutyrate, 2-Methylpropanoate [extracellular space] ⇌ proton [cytosol] + Isobutyrate, 2-Methylpropanoate [cytosol] | several | - | - | -
ISOCAPRt2r: Isocaproate transport via proton symport | proton [extracellular space] + Isocaproate [extracellular space] ⇌ proton [cytosol] + Isocaproate [cytosol] | several | - | - | -
ISOVALt2r: Isovalerate transport via proton symport | proton [extracellular space] + Isovalerate, 3-Methylbutanoate [extracellular space] ⇌ proton [cytosol] + Isovalerate, 3-Methylbutanoate [cytosol] | several | - | - | -
LCTSabc: lactose transport via ABC system (import) | ATP [cytosol] + Water [cytosol] + Lactose [extracellular space] → ADP [cytosol] + proton [cytosol] + Lactose [cytosol] + hydrogenphosphate [cytosol] | several | - | - | -
LEUt2r: L-leucine reversible transport via proton symport | proton [extracellular space] + L-leucine [extracellular space] ⇌ proton [cytosol] + L-leucine [cytosol] | several | - | - | -
LYSt2r: L-lysine reversible transport via proton symport | proton [extracellular space] + L-lysinium(1+) [extracellular space] ⇌ proton [cytosol] + L-lysinium(1+) [cytosol] | several | - | 565047.3.peg.814 | -
L_LACt2r: L-Lactate Reversible Transport via Proton Symport | proton [extracellular space] + (S)-lactate [extracellular space] ⇌ proton [cytosol] + (S)-lactate [cytosol] | several | - | - | -
MALTHXabc: maltohexaose transport via ABC system | ATP [cytosol] + Water [cytosol] + Maltohexaose [extracellular space] → ADP [cytosol] + proton [cytosol] + Maltohexaose [cytosol] + hydrogenphosphate [cytosol] | several | - | (565047.3.peg.2216 or 565047.3.peg.279) or (565047.3.peg.2215 or 565047.3.peg.280) or (565047.3.peg.2214 or 565047.3.peg.281) | -
MALTTRabc: Maltotriose transport via ABC system | ATP [cytosol] + Water [cytosol] + maltotriose [extracellular space] → ADP [cytosol] + proton [cytosol] + maltotriose [cytosol] + hydrogenphosphate [cytosol] | several | 3.6.3 | (565047.3.peg.2215 or 565047.3.peg.280) and (565047.3.peg.2216 or 565047.3.peg.279) and (565047.3.peg.2214 or 565047.3.peg.281) | -
MALTabc: maltose transport via ABC system | ATP [cytosol] + Water [cytosol] + Maltose [extracellular space] → ADP [cytosol] + proton [cytosol] + Maltose [cytosol] + hydrogenphosphate [cytosol] | several | 3.6.3.19 | ((565047.3.peg.2215 or 565047.3.peg.280) and (565047.3.peg.2216 or 565047.3.peg.279) and (565047.3.peg.2214 or 565047.3.peg.281)) or 565047.3.peg.303 or (565047.3.peg.2085 and (565047.3.peg.2084 or 565047.3.peg.880) and (565047.3.peg.881 or 565047.3.peg.2086)) | -
MALTpts: maltose transport via PEP:Pyr PTS | Maltose [extracellular space] + Phosphoenolpyruvate [cytosol] → Maltose 6-phosphate [cytosol] + pyruvate [cytosol] | several | - | 565047.3.peg.1030 | -
MANpts: D-mannose transport via PEP:Pyr PTS | D-Mannose [extracellular space] + Phosphoenolpyruvate [cytosol] → D-Mannose 6-phosphate [cytosol] + pyruvate [cytosol] | several | - | (565047.3.peg.132 or 565047.3.peg.2077 or 565047.3.peg.24 or 565047.3.peg.796) or ((565047.3.peg.22 or 565047.3.peg.130 or 565047.3.peg.798 or 565047.3.peg.799 or 565047.3.peg.2079 or 565047.3.peg.2074) and 565047.3.peg.1030 and (565047.3.peg.2078 or 565047.3.peg.23 or 565047.3.peg.131 or 565047.3.peg.797) and (565047.3.peg.22 or 565047.3.peg.130 or 565047.3.peg.799 or 565047.3.peg.2074)) | -
METALAabc: L-methionyl-L-alanine transport via ABC system | ATP [cytosol] + Water [cytosol] + L-methionyl-L-alanine [extracellular space] → ADP [cytosol] + proton [cytosol] + L-methionyl-L-alanine [cytosol] + hydrogenphosphate [cytosol] | several | - | 565047.3.peg.2285 or (565047.3.peg.2288 or 565047.3.peg.2120 or 565047.3.peg.160 or 565047.3.peg.173 or 565047.3.peg.2602) or 565047.3.peg.2284 or (565047.3.peg.2286 or 565047.3.peg.162 or 565047.3.peg.293) | -
METDabc: D-methionine transport via ABC system | ATP [cytosol] + Water [cytosol] + D-Methionine [extracellular space] → ADP [cytosol] + proton [cytosol] + D-Methionine [cytosol] + hydrogenphosphate [cytosol] | several | - | (565047.3.peg.2448 or 565047.3.peg.313) and (565047.3.peg.2449 or 565047.3.peg.311) | -
METSOX1abc: L-methionine S-oxide transport via ABC system | ATP [cytosol] + Water [cytosol] + L-Methionine Sulfoxide [extracellular space] → ADP [cytosol] + proton [cytosol] + L-Methionine Sulfoxide [cytosol] + hydrogenphosphate [cytosol] | several | - | (565047.3.peg.2448 or 565047.3.peg.313) and (565047.3.peg.2449 or 565047.3.peg.311) | -
METSOXR1r: L-methionine-S-oxide reductase, reversible | L-Methionine Sulfoxide + Reduced thioredoxin ⇌ Water + L-methionine + Oxidized thioredoxin | cytosol | - | 565047.3.peg.1943 | -
METSOX2abc: L-methionine R-oxide transport via ABC system | ATP [cytosol] + Water [cytosol] + L-methionine-R-sulfoxide [extracellular space] → ADP [cytosol] + proton [cytosol] + L-methionine-R-sulfoxide [cytosol] + hydrogenphosphate [cytosol] | several | - | (565047.3.peg.2448 or 565047.3.peg.313) and (565047.3.peg.2449 or 565047.3.peg.311) | -
METabc: L-methionine transport via ABC system | ATP [cytosol] + Water [cytosol] + L-methionine [extracellular space] → ADP [cytosol] + proton [cytosol] + L-methionine [cytosol] + hydrogenphosphate [cytosol] | several | - | (565047.3.peg.2448 or 565047.3.peg.313) and (565047.3.peg.2449 or 565047.3.peg.311) | -
MNLpts: mannitol transport via PEP:Pyr PTS | D-Mannitol [extracellular space] + Phosphoenolpyruvate [cytosol] → D-Mannitol 1-phosphate [cytosol] + pyruvate [cytosol] | several | - | 565047.3.peg.2901 and 565047.3.peg.1030 and 565047.3.peg.2903 and 565047.3.peg.2903 | -
MNabc: manganese transport via ABC system | ATP [cytosol] + Water [cytosol] + Mn2+ [extracellular space] → ADP [cytosol] + proton [cytosol] + Mn2+ [cytosol] + hydrogenphosphate [cytosol] | several | 3.6.3.35 | 565047.3.peg.1932 and 565047.3.peg.1930 and 565047.3.peg.1931 | -
MNt2: manganese transport in via proton symport | proton [extracellular space] + Mn2+ [extracellular space] → proton [cytosol] + Mn2+ [cytosol] | several | - | 565047.3.peg.1503 | -
NACt2r: Nicotinic acid transport by proton symport reversible | proton [cytosol] + Nicotinate [cytosol] ⇌ proton [extracellular space] + Nicotinate [extracellular space] | several | - | - | -
NAt3_1: Sodium Proton Antiporter (H:Na Is 1:1) | proton [extracellular space] + Sodium [cytosol] ⇌ proton [cytosol] + Sodium [extracellular space] | several | - | ((565047.3.peg.818 or 565047.3.peg.2381)) or (565047.3.peg.818 or 565047.3.peg.2381) | -
NH4tb: Transport of Ammonium ion | Ammonium [extracellular space] ⇌ Ammonium [cytosol] | several | - | 565047.3.peg.1594 | -
NO2t2r: nitrite transport in via proton symport, reversible | proton [extracellular space] + Nitrite [extracellular space] ⇌ proton [cytosol] + Nitrite [cytosol] | several | - | 565047.3.peg.616 | -
O2t: O2 Transport (Diffusion) | O2 [extracellular space] ⇌ O2 [cytosol] | several | - | - | -
OCDCAtr: Fatty Acid Transport via Diffusion | octadecanoate (n-C18:0) [extracellular space] ⇌ octadecanoate (n-C18:0) [cytosol] | several | - | - | -
PBt: Lead (Pb+2) ABC transporter | ATP [cytosol] + Water [cytosol] + Lead [cytosol] → ADP [cytosol] + proton [cytosol] + Lead [extracellular space] + hydrogenphosphate [cytosol] | several | - | 565047.3.peg.661 or 565047.3.peg.1936 | -
PHEt2r: L-phenylalanine reversible transport via proton symport | proton [extracellular space] + L-phenylalanine [extracellular space] ⇌ proton [cytosol] + L-phenylalanine [cytosol] | several | - | - | -
PIabc: phosphate transport via ABC system | ATP [cytosol] + Water [cytosol] + hydrogenphosphate [extracellular space] → ADP [cytosol] + proton [cytosol] + 2 hydrogenphosphate [cytosol] | several | 3.6.3.27 | (565047.3.peg.2529 or 565047.3.peg.2528) and 565047.3.peg.2531 and 565047.3.peg.2530 and 565047.3.peg.2532 | -
PIt6b: Transport of Orthophosphate | proton [extracellular space] + hydrogenphosphate [extracellular space] ⇌ proton [cytosol] + hydrogenphosphate [cytosol] | several | - | 565047.3.peg.425 or 565047.3.peg.2341 | -
PIt7ir | 3 Sodium [extracellular space] + hydrogenphosphate [extracellular space] → 3 Sodium [cytosol] + hydrogenphosphate [cytosol] | several | - | 565047.3.peg.847 | -
PPIt2e: Diphosphate export via proton symport | proton [cytosol] + Diphosphate [cytosol] → proton [extracellular space] + Diphosphate [extracellular space] | several | - | 565047.3.peg.425 or 565047.3.peg.2341 | -
PROt2r: L-Proline Reversible Transport via Proton Symport | proton [extracellular space] + L-proline [extracellular space] ⇌ proton [cytosol] + L-proline [cytosol] | several | - | - | -
PTRCabc: Putrescine-ABC transport | ATP [cytosol] + Water [cytosol] + Putrescine [extracellular space] → ADP [cytosol] + proton [cytosol] + hydrogenphosphate [cytosol] + Putrescine [cytosol] | several | 3.6.3.31 | 565047.3.peg.822 and 565047.3.peg.824 and 565047.3.peg.823 and 565047.3.peg.825 | -
Q8abc: Ubiquinone-8 uptake via ABC transporter | ATP [cytosol] + Water [cytosol] + Ubiquinone-8 [extracellular space] → ADP [cytosol] + proton [cytosol] + hydrogenphosphate [cytosol] + Ubiquinone-8 [cytosol] | several | - | - | -
RIBFLVt2r: riboflavin transport in via proton symport reversible | proton [extracellular space] + Riboflavin [extracellular space] ⇌ proton [cytosol] + Riboflavin [cytosol] | several | - | 565047.3.peg.2028 | -
RMNt2: L-rhamnose transport via proton symport | proton [extracellular space] + L-Rhamnose [extracellular space] ⇌ proton [cytosol] + L-Rhamnose [cytosol] | several | - | - | -
SALCpts: salicin transport via PEP:Pyr PTS | Phosphoenolpyruvate [cytosol] + Salicin [extracellular space] → pyruvate [cytosol] + Salicin 6-phosphate [cytosol] | several | - | (565047.3.peg.1799 or 565047.3.peg.2784 or 565047.3.peg.27) and 565047.3.peg.1030 and 565047.3.peg.27 and 565047.3.peg.27 | -
SBTpts: D sorbitol transport via PEPPyr PTS | Phosphoenolpyruvate [cytosol] + D-glucitol [extracellular space] → pyruvate [cytosol] + D-Sorbitol 6-phosphate [cytosol] | several | - | 565047.3.peg.1030 and 565047.3.peg.564 and 565047.3.peg.565 and 565047.3.peg.566 | -
SERt2r: L-serine reversible transport via proton symport | proton [extracellular space] + L-serine [extracellular space] ⇌ proton [cytosol] + L-serine [cytosol] | several | - | 565047.3.peg.803 | -
SO4t2: sulfate transport in via proton symport | proton [extracellular space] + sulfate [extracellular space] ⇌ proton [cytosol] + sulfate [cytosol] | several | - | 565047.3.peg.546 or 565047.3.peg.920 | -
SPMDabc: spermidine transport via ABC system | ATP [cytosol] + Water [cytosol] + Spermidine [extracellular space] → ADP [cytosol] + proton [cytosol] + hydrogenphosphate [cytosol] + Spermidine [cytosol] | several | 3.6.3.31 | 565047.3.peg.822 and 565047.3.peg.824 and 565047.3.peg.823 and 565047.3.peg.825 | -
SUCCt2r: succinate transport via proton symport | proton [extracellular space] + Succinate [extracellular space] ⇌ proton [cytosol] + Succinate [cytosol] | several | - | - | -
SUCpts: sucrose transport via PEP:Pyr PTS | Phosphoenolpyruvate [cytosol] + Sucrose [extracellular space] → pyruvate [cytosol] + Sucrose 6-phosphate [cytosol] | several | - | 565047.3.peg.1030 | -
THMt3: Thiamine Transport in via Proton Antiport | proton [cytosol] + Thiamin [extracellular space] ⇌ proton [extracellular space] + Thiamin [cytosol] | several | - | 565047.3.peg.482 | -
THRt2r: L-threonine reversible transport via proton symport | proton [extracellular space] + L-threonine [extracellular space] ⇌ proton [cytosol] + L-threonine [cytosol] | several | - | - | -
TREpts: trehalose transport via PEP:Pyr PTS | Phosphoenolpyruvate [cytosol] + Trehalose [extracellular space] → pyruvate [cytosol] + alpha,alpha-Trehalose 6-phosphate [cytosol] | several | 2.7.1.69 | 565047.3.peg.1329 and 565047.3.peg.1030 and 565047.3.peg.1329 | -
TTDCAtr: Tetradecanoate (Transport) | tetradecanoate (n-C14:0) [extracellular space] ⇌ tetradecanoate (n-C14:0) [cytosol] | several | - | - | -
TYRt2r: L-tyrosine reversible transport via proton symport | proton [extracellular space] + L-tyrosine [extracellular space] ⇌ proton [cytosol] + L-tyrosine [cytosol] | several | - | - | -
URAt2: uracil transport in via proton symport | proton [extracellular space] + uracil [extracellular space] → proton [cytosol] + uracil [cytosol] | several | - | 565047.3.peg.1921 or 565047.3.peg.482 | -
UREAt: Urea Transport via Facilitate Diffusion | Urea [extracellular space] ⇌ Urea [cytosol] | several | - | - | -
VALt2r: L-valine reversible transport via proton symport | proton [extracellular space] + L-valine [extracellular space] ⇌ proton [cytosol] + L-valine [cytosol] | several | - | - | -
XANt2: xanthine transport in via proton symport | proton [extracellular space] + Xanthine [extracellular space] → proton [cytosol] + Xanthine [cytosol] | several | - | 565047.3.peg.1966 | -
r2137: Major Facilitator(MFS) TCDB:2.A.1.14.6 | Chloride [extracellular space] ⇌ Chloride [cytosol] | several | - | - | -
Cuabc: Copper transport via ABC system | ATP [cytosol] + Cu2+ [extracellular space] + Water [cytosol] → ADP [cytosol] + Cu2+ [cytosol] + proton [cytosol] + hydrogenphosphate [cytosol] | several | 3.6.3.4 | 565047.3.peg.661 or 565047.3.peg.1936 | -
Cut1: Copper export via ATPase | ATP [cytosol] + Cu2+ [cytosol] + Water [cytosol] → ADP [cytosol] + Cu2+ [extracellular space] + proton [cytosol] + hydrogenphosphate [cytosol] | several | 3.6.3, 3.6.3.4 | 565047.3.peg.661 or 565047.3.peg.1936 | -
MG2abc: magnesium transport via ABC system | ATP [cytosol] + Water [cytosol] + magnesium [extracellular space] → ADP [cytosol] + proton [cytosol] + magnesium [cytosol] + hydrogenphosphate [cytosol] | several | 3.6.3.2 | - | -
MGt5: magnesium transport in/out via permease (no H+) | magnesium [cytosol] ⇌ magnesium [extracellular space] | several | - | 565047.3.peg.581 or 565047.3.peg.668 or 565047.3.peg.1081 | -